One subsystem of Path2Models BMID000000141864, a genome-scale metabolic model of Maricaulis maris (strain MCS10): 10 reactions and 21 genes.
The model assigns no subsystems; reactions are grouped by the KEGG pathway of their KEGG reaction, so a group may be only a fragment of its pathway. Arrows are two-way because the pipeline did not curate directions.

reaction | equation | compartment | EC | gene rule | PMID
(S)-3-Hydroxybutanoyl-CoA hydro-lyase | H2O + crotonoyl-CoA(4-) <-> (S)-3-hydroxybutanoyl-CoA(4-) | intracellular | 4.2.1.-, 4.2.1.116, 4.2.1.17, 4.2.1.55 | Mmar10_0543 or Mmar10_1543 or Mmar10_3078 or MetaCyc_GHNB_274_MONOMER or MetaCyc_GHNB_318_MONOMER or MetaCyc_GHNB_1575_MONOMER or MetaCyc_GHNB_1707_MONOMER or MetaCyc_GHNB_1762_MONOMER or MetaCyc_GHNB_2297_MONOMER | -
(S)-3-Hydroxybutanoyl-CoA:NADP+ oxidoreductase | H(+) + acetoacetyl-CoA(4-) + NADPH <-> (S)-3-hydroxybutanoyl-CoA(4-) + NADP(+) | intracellular | 1.1.1.157, 1.1.1.35 | Mmar10_0543 or Mmar10_2653 | -
Acetyl-CoA:acetyl-CoA C-acetyltransferase | CoA + acetoacetyl-CoA(4-) <-> 2 acetyl-CoA(4-) | intracellular | 2.3.1.16, 2.3.1.9 | Mmar10_0542 or Mmar10_0697 or Mmar10_2663 or Mmar10_2665 | -
acetaldehyde:NAD+ oxidoreductase (CoA-acetylating) | H(+) + NADH(2-) + acetyl-CoA(4-) <-> CoA + acetaldehyde + NAD(+) | intracellular | 1.2.1.10 | MetaCyc_GHNB_1668_MONOMER | -
4-hydroxy-2-oxopentanoate pyruvate-lyase (acetaldehyde-forming) | pyruvate + acetaldehyde <-> 4-hydroxy-2-oxopentanoate | intracellular | 4.1.3.39 | - | -
R02601 | H2O + 2-Hydroxy-2,4-pentadienoate <-> 4-hydroxy-2-oxopentanoate | intracellular | 4.2.1.-, 4.2.1.80 | Mmar10_0237 or MetaCyc_GHNB_243_MONOMER or MetaCyc_GHNB_268_MONOMER | -
benzene,NADH:oxygene 1,2-oxidoreductase | H(+) + NADH(2-) + benzene + dioxygen <-> cis-1,2-dihydrobenzene-1,2-diol + NAD(+) | intracellular | 1.14.12.3 | Mmar10_1520 | -
2-Hydroxymuconate semialdehyde:NAD+ 6-oxidoreductase | 2-Hydroxymuconate semialdehyde + H2O + NAD(+) <-> H(+) + NADH(2-) + (3E)-2-oxohex-3-enedioate | intracellular | 1.2.1.-, 1.2.1.32, 1.2.1.85 | MetaCyc_GHNB_984_MONOMER | -
4-Oxalocrotonate carboxy-lyase | H(+) + (3E)-2-oxohex-3-enedioate <-> CO(2) + 2-Hydroxy-2,4-pentadienoate | intracellular | 4.1.1.77 | - | -
4-Hydroxybenzoyl-CoA hydrolase | H2O + 4-hydroxybenzoyl-CoA(4-) <-> H(+) + CoA + 4-hydroxybenzoate | intracellular | 3.1.2.23 | MetaCyc_GHNB_2472_MONOMER | -

Genes: Mmar10_0543, Mmar10_1543, Mmar10_3078, MetaCyc_GHNB_274_MONOMER, MetaCyc_GHNB_318_MONOMER, MetaCyc_GHNB_1575_MONOMER, MetaCyc_GHNB_1707_MONOMER, MetaCyc_GHNB_1762_MONOMER, MetaCyc_GHNB_2297_MONOMER, Mmar10_0542, Mmar10_0697, Mmar10_2663, Mmar10_2665, Mmar10_0237, MetaCyc_GHNB_243_MONOMER, MetaCyc_GHNB_268_MONOMER, Mmar10_1520, Mmar10_2653, MetaCyc_GHNB_1668_MONOMER, MetaCyc_GHNB_2472_MONOMER, MetaCyc_GHNB_984_MONOMER

Subsystem: Benzoate degradation